Histidine metabolism in Bacillus thuringiensis serovar pakistani str T13001
Subsystem of AGORA2 Bacillus thuringiensis serovar pakistani str T13001, a genome-scale metabolic model of Bacillus thuringiensis serovar pakistani str T13001, version 2.01. It holds 17 reactions and 19 genes.

1. ATP phosphoribosyltransferase, EC 2.4.2.17
   ATP + 5-Phospho-alpha-D-ribose 1-diphosphate => Diphosphate + 1-(5-Phosphoribosyl)-ATP  (cytosol)
   Genes: 527027.3.4673_2.peg

2. phosphoribosyl-ATP pyrophosphatase, EC 3.6.1.31
   Water + 1-(5-Phosphoribosyl)-ATP => proton + Diphosphate + 1-(5-Phosphoribosyl)-AMP  (cytosol)
   Genes: 527027.3.4665_4.peg

3. phosphoribosyl-AMP cyclohydrolase, EC 3.5.4.19
   Water + 1-(5-Phosphoribosyl)-AMP => 1-(5-Phosphoribosyl)-5-[(5-phosphoribosylamino)methylideneamino]imidazole-4-carboxamide  (cytosol)
   Genes: 527027.3.4666_5.peg

4. 1-(5-phosphoribosyl)-5-[(5-phosphoribosylamino)methylideneamino)imidazole-4-carboxamide isomerase, EC 5.3.1.16
   1-(5-Phosphoribosyl)-5-[(5-phosphoribosylamino)methylideneamino]imidazole-4-carboxamide <=> 5-[(5-phospho-1-deoxyribulos-1-ylamino)methylideneamino]-1-(5-phosphoribosyl)imidazole-4-carboxamide  (cytosol)
   Genes: 527027.3.4668_6.peg

5. Imidazole-glycerol-3-phosphate synthase, EC 2.4.2.-
   L-glutamine + 5-[(5-phospho-1-deoxyribulos-1-ylamino)methylideneamino]-1-(5-phosphoribosyl)imidazole-4-carboxamide => 5-Amino-1-(5-Phospho-D-ribosyl)imidazole-4-carboxamide + D-erythro-1-(Imidazol-4-yl)glycerol 3-phosphate + L-glutamate + proton  (cytosol)
   Genes: 527027.3.4669_7.peg

6. imidazoleglycerol-phosphate dehydratase, EC 4.2.1.19
   D-erythro-1-(Imidazol-4-yl)glycerol 3-phosphate => Water + 3-(Imidazol-4-yl)-2-oxopropyl phosphate  (cytosol)
   Genes: 527027.3.4670_8.peg

7. Histidinol-phosphate aminotransferase (EC 2.6.1.9)
   2-Oxoglutarate + L-Histidinol phosphate <=> L-glutamate + 3-(Imidazol-4-yl)-2-oxopropyl phosphate  (cytosol)
   Genes: 527027.3.4774_9.peg or 527027.3.6183_9.peg

8. histidinol-phosphatase, EC 3.1.3.15
   Water + L-Histidinol phosphate => L-Histidinol + hydrogenphosphate  (cytosol)
   Genes: 527027.3.4664_11.peg or 527027.3.5593_14.peg

9. histidinol dehydrogenase, EC 1.1.1.23
   Water + L-Histidinol + 2 Nicotinamide adenine dinucleotide => 3 proton + L-histidine + 2 Nicotinamide adenine dinucleotide - reduced  (cytosol)
   Genes: 527027.3.4671_15.peg

10. Histidase, EC 4.3.1.3
   L-histidine => Ammonium + Urocanate  (cytosol)
   Genes: BTHUR0005_RS16995

11. Urocanase, EC 4.2.1.49
   Water + Urocanate => 4-Imidazolone-5-propanoate  (cytosol)
   Genes: BTHUR0005_RS17000

12. Imidazolonepropionase, EC 3.5.2.7
   4-Imidazolone-5-propanoate + Water => N-Formimidoyl-L-glutamate + proton  (cytosol)
   Genes: BTHUR0005_RS17005

13. formimidoylglutamase, EC 3.5.3.8
   N-Formimidoyl-L-glutamate + Water + proton => Formamide + L-glutamate  (cytosol)
   Genes: BTHUR0005_RS17010

14. L-histidinol:NAD+ oxidoreductase
   L-Histidinol + Nicotinamide adenine dinucleotide <=> proton + L-Histidinal + Nicotinamide adenine dinucleotide - reduced  (cytosol)
   Genes: BTHUR0005_RS07000

15. L-histidinal:NAD+ oxidoreductase
   Water + L-Histidinal + Nicotinamide adenine dinucleotide => 2 proton + L-histidine + Nicotinamide adenine dinucleotide - reduced  (cytosol)
   Genes: BTHUR0005_RS07000

16. Imidazole Acetaldeyde Dehydrogenase, EC 1.2.1.3
   Water + imidazole-4-acetaldehyde + Nicotinamide adenine dinucleotide => 2 proton + imidazol-4-ylacetate + Nicotinamide adenine dinucleotide - reduced  (cytosol)
   Genes: BTHUR0005_RS16440 or BTHUR0005_RS06120

17. iad[c] amidohydrolase, EC 3.5.1.4
   Water + Indole-3-acetamide => indole-3-acetate + Ammonium  (cytosol)
   Genes: BTHUR0005_RS19500